Pathway: Fatty acid biosynthesis - Enterococcus faecium Aus0004
KEGG pathway efc00061
Organism: Enterococcus faecium Aus0004 (Prokaryotes > Bacteria > Bacilli > Enterococcus)
Derived from the reference map by orthology, which does not show that the pathway is active here.
Class: Metabolism > Lipid metabolism

[Fatty acid biosynthesis, elongation (module M00083, complete in this genome)]
1. Acetyl-[acyl-carrier protein] + Malonyl-[acyl-carrier protein] => Acetoacetyl-[acp]. Acetyl-[acyl-carrier protein] + Malonyl-[acyl-carrier protein] <=> Acetoacetyl-[acp] + CO2 + Acyl-carrier protein (R04355, EC 2.3.1.179). Catalysed by 3-oxoacyl-[acyl-carrier-protein] synthase II: fabF (EFAU004_01320).
2. Acetoacetyl-[acp] <=> (3R)-3-Hydroxybutanoyl-[acyl-carrier protein]. (3R)-3-Hydroxybutanoyl-[acyl-carrier protein] + NADP+ <=> Acetoacetyl-[acp] + NADPH + H+ (R04533, EC 1.1.1.100). Catalysed by 3-oxoacyl-[acyl-carrier protein] reductase: EFAU004_01321, EFAU004_00167.
3. (3R)-3-Hydroxybutanoyl-[acyl-carrier protein] <=> But-2-enoyl-[acyl-carrier protein]. (3R)-3-Hydroxybutanoyl-[acyl-carrier protein] <=> But-2-enoyl-[acyl-carrier protein] + H2O (R04428, EC 4.2.1.59). Catalysed by 3-hydroxyacyl-[acyl-carrier-protein] dehydratase: fabZ1 (EFAU004_01025), fabZ2 (EFAU004_01318).
4. But-2-enoyl-[acyl-carrier protein] <=> Butyryl-[acp]. Butyryl-[acp] + NAD+ <=> But-2-enoyl-[acyl-carrier protein] + NADH + H+ (R04429, EC 1.3.1.9). Catalysed by enoyl-[acyl-carrier protein] reductase I: fabI (EFAU004_01026). Alternatively: Butyryl-[acp] + NADP+ <=> But-2-enoyl-[acyl-carrier protein] + NADPH + H+ (R04430, EC 1.3.1.10). Catalysed by enoyl-[acyl-carrier protein] reductase I: fabI.
5. Butyryl-[acp] + Malonyl-[acyl-carrier protein] => 3-Oxohexanoyl-[acp]. Butyryl-[acp] + Malonyl-[acyl-carrier protein] <=> 3-Oxohexanoyl-[acp] + CO2 + Acyl-carrier protein (R04952, EC 2.3.1.179). Catalysed by 3-oxoacyl-[acyl-carrier-protein] synthase II: fabF.
6. 3-Oxohexanoyl-[acp] <=> (3R)-3-Hydroxyhexanoyl-[acyl-carrier protein]. (3R)-3-Hydroxyhexanoyl-[acyl-carrier protein] + NADP+ <=> 3-Oxohexanoyl-[acp] + NADPH + H+ (R04953, EC 1.1.1.100). Catalysed by 3-oxoacyl-[acyl-carrier protein] reductase: EFAU004_01321, EFAU004_00167.
7. (3R)-3-Hydroxyhexanoyl-[acyl-carrier protein] <=> trans-Hex-2-enoyl-[acp]. (3R)-3-Hydroxyhexanoyl-[acyl-carrier protein] <=> trans-Hex-2-enoyl-[acp] + H2O (R04954, EC 4.2.1.59). Catalysed by 3-hydroxyacyl-[acyl-carrier-protein] dehydratase: fabZ1, fabZ2.
8. trans-Hex-2-enoyl-[acp] <=> Hexanoyl-[acp]. Hexanoyl-[acp] + NAD+ <=> trans-Hex-2-enoyl-[acp] + NADH + H+ (R04955, EC 1.3.1.9). Catalysed by enoyl-[acyl-carrier protein] reductase I: fabI. Alternatively: Hexanoyl-[acp] + NADP+ <=> trans-Hex-2-enoyl-[acp] + NADPH + H+ (R04956, EC 1.3.1.10). Catalysed by enoyl-[acyl-carrier protein] reductase I: fabI.
9. Hexanoyl-[acp] + Malonyl-[acyl-carrier protein] => 3-Oxooctanoyl-[acp]. Hexanoyl-[acp] + Malonyl-[acyl-carrier protein] <=> 3-Oxooctanoyl-[acp] + CO2 + Acyl-carrier protein (R04957, EC 2.3.1.179). Catalysed by 3-oxoacyl-[acyl-carrier-protein] synthase II: fabF.
10. 3-Oxooctanoyl-[acp] <=> (3R)-3-Hydroxyoctanoyl-[acyl-carrier protein]. (3R)-3-Hydroxyoctanoyl-[acyl-carrier protein] + NADP+ <=> 3-Oxooctanoyl-[acp] + NADPH + H+ (R04536, EC 1.1.1.100). Catalysed by 3-oxoacyl-[acyl-carrier protein] reductase: EFAU004_01321, EFAU004_00167.
11. (3R)-3-Hydroxyoctanoyl-[acyl-carrier protein] <=> trans-Oct-2-enoyl-[acp]. (3R)-3-Hydroxyoctanoyl-[acyl-carrier protein] <=> trans-Oct-2-enoyl-[acp] + H2O (R04537, EC 4.2.1.59). Catalysed by 3-hydroxyacyl-[acyl-carrier-protein] dehydratase: fabZ1, fabZ2.
12. trans-Oct-2-enoyl-[acp] <=> Octanoyl-[acp]. Octanoyl-[acp] + NAD+ <=> trans-Oct-2-enoyl-[acp] + NADH + H+ (R04958, EC 1.3.1.9). Catalysed by enoyl-[acyl-carrier protein] reductase I: fabI. Alternatively: Octanoyl-[acp] + NADP+ <=> trans-Oct-2-enoyl-[acp] + NADPH + H+ (R04959, EC 1.3.1.10). Catalysed by enoyl-[acyl-carrier protein] reductase I: fabI.
13. Octanoyl-[acp] + Malonyl-[acyl-carrier protein] => 3-Oxodecanoyl-[acp]. Octanoyl-[acp] + Malonyl-[acyl-carrier protein] <=> 3-Oxodecanoyl-[acp] + CO2 + Acyl-carrier protein (R04960, EC 2.3.1.179). Catalysed by 3-oxoacyl-[acyl-carrier-protein] synthase II: fabF.
14. 3-Oxodecanoyl-[acp] <=> (3R)-3-Hydroxydecanoyl-[acyl-carrier protein]. (3R)-3-Hydroxydecanoyl-[acyl-carrier protein] + NADP+ <=> 3-Oxodecanoyl-[acp] + NADPH (R04534, EC 1.1.1.100). Catalysed by 3-oxoacyl-[acyl-carrier protein] reductase: EFAU004_01321, EFAU004_00167.
15. (3R)-3-Hydroxydecanoyl-[acyl-carrier protein] <=> trans-Dec-2-enoyl-[acp]. (3R)-3-Hydroxydecanoyl-[acyl-carrier protein] <=> trans-Dec-2-enoyl-[acp] + H2O (R04535, EC 4.2.1.59). Catalysed by 3-hydroxyacyl-[acyl-carrier-protein] dehydratase: fabZ1, fabZ2.
16. trans-Dec-2-enoyl-[acp] <=> Decanoyl-[acp]. Decanoyl-[acp] + NAD+ <=> trans-Dec-2-enoyl-[acp] + NADH + H+ (R04961, EC 1.3.1.9). Catalysed by enoyl-[acyl-carrier protein] reductase I: fabI. Alternatively: Decanoyl-[acp] + NADP+ <=> trans-Dec-2-enoyl-[acp] + NADPH + H+ (R04962, EC 1.3.1.10). Catalysed by enoyl-[acyl-carrier protein] reductase I: fabI.
17. Decanoyl-[acp] + Malonyl-[acyl-carrier protein] => 3-Oxododecanoyl-[acp]. Decanoyl-[acp] + Malonyl-[acyl-carrier protein] <=> 3-Oxododecanoyl-[acp] + CO2 + Acyl-carrier protein (R04963, EC 2.3.1.179). Catalysed by 3-oxoacyl-[acyl-carrier-protein] synthase II: fabF.
18. 3-Oxododecanoyl-[acp] <=> (3R)-3-Hydroxydodecanoyl-[acyl-carrier protein]. (3R)-3-Hydroxydodecanoyl-[acyl-carrier protein] + NADP+ <=> 3-Oxododecanoyl-[acp] + NADPH + H+ (R04964, EC 1.1.1.100). Catalysed by 3-oxoacyl-[acyl-carrier protein] reductase: EFAU004_01321, EFAU004_00167.
19. (3R)-3-Hydroxydodecanoyl-[acyl-carrier protein] <=> trans-Dodec-2-enoyl-[acp]. (3R)-3-Hydroxydodecanoyl-[acyl-carrier protein] <=> trans-Dodec-2-enoyl-[acp] + H2O (R04965, EC 4.2.1.59). Catalysed by 3-hydroxyacyl-[acyl-carrier-protein] dehydratase: fabZ1, fabZ2.
20. trans-Dodec-2-enoyl-[acp] <=> Dodecanoyl-[acyl-carrier protein]. Dodecanoyl-[acyl-carrier protein] + NAD+ <=> trans-Dodec-2-enoyl-[acp] + NADH + H+ (R04724, EC 1.3.1.9). Catalysed by enoyl-[acyl-carrier protein] reductase I: fabI. Alternatively: Dodecanoyl-[acyl-carrier protein] + NADP+ <=> trans-Dodec-2-enoyl-[acp] + NADPH + H+ (R04725, EC 1.3.1.10). Catalysed by enoyl-[acyl-carrier protein] reductase I: fabI.
21. Dodecanoyl-[acyl-carrier protein] + Malonyl-[acyl-carrier protein] => 3-Oxotetradecanoyl-[acp]. Dodecanoyl-[acyl-carrier protein] + Malonyl-[acyl-carrier protein] <=> 3-Oxotetradecanoyl-[acp] + CO2 + Acyl-carrier protein (R04726, EC 2.3.1.179). Catalysed by 3-oxoacyl-[acyl-carrier-protein] synthase II: fabF.
22. 3-Oxotetradecanoyl-[acp] <=> (3R)-3-Hydroxytetradecanoyl-[acyl-carrier protein]. (3R)-3-Hydroxytetradecanoyl-[acyl-carrier protein] + NADP+ <=> 3-Oxotetradecanoyl-[acp] + NADPH + H+ (R04566, EC 1.1.1.100). Catalysed by 3-oxoacyl-[acyl-carrier protein] reductase: EFAU004_01321, EFAU004_00167.
23. (3R)-3-Hydroxytetradecanoyl-[acyl-carrier protein] <=> trans-Tetradec-2-enoyl-[acp]. (3R)-3-Hydroxytetradecanoyl-[acyl-carrier protein] <=> trans-Tetradec-2-enoyl-[acp] + H2O (R04568, EC 4.2.1.59). Catalysed by 3-hydroxyacyl-[acyl-carrier-protein] dehydratase: fabZ1, fabZ2.
24. trans-Tetradec-2-enoyl-[acp] <=> Tetradecanoyl-[acp]. Tetradecanoyl-[acp] + NAD+ <=> trans-Tetradec-2-enoyl-[acp] + NADH + H+ (R04966, EC 1.3.1.9). Catalysed by enoyl-[acyl-carrier protein] reductase I: fabI. Alternatively: Tetradecanoyl-[acp] + NADP+ <=> trans-Tetradec-2-enoyl-[acp] + NADPH + H+ (R04967, EC 1.3.1.10). Catalysed by enoyl-[acyl-carrier protein] reductase I: fabI.
25. Tetradecanoyl-[acp] + Malonyl-[acyl-carrier protein] => 3-Oxohexadecanoyl-[acp]. Tetradecanoyl-[acp] + Malonyl-[acyl-carrier protein] <=> 3-Oxohexadecanoyl-[acp] + CO2 + Acyl-carrier protein (R04968, EC 2.3.1.179). Catalysed by 3-oxoacyl-[acyl-carrier-protein] synthase II: fabF.
26. 3-Oxohexadecanoyl-[acp] <=> (3R)-3-Hydroxypalmitoyl-[acyl-carrier protein]. (3R)-3-Hydroxypalmitoyl-[acyl-carrier protein] + NADP+ <=> 3-Oxohexadecanoyl-[acp] + NADPH + H+ (R04543, EC 1.1.1.100). Catalysed by 3-oxoacyl-[acyl-carrier protein] reductase: EFAU004_01321, EFAU004_00167.
27. (3R)-3-Hydroxypalmitoyl-[acyl-carrier protein] <=> trans-Hexadec-2-enoyl-[acp]. (3R)-3-Hydroxypalmitoyl-[acyl-carrier protein] <=> trans-Hexadec-2-enoyl-[acp] + H2O (R04544, EC 4.2.1.59). Catalysed by 3-hydroxyacyl-[acyl-carrier-protein] dehydratase: fabZ1, fabZ2.
28. trans-Hexadec-2-enoyl-[acp] <=> Hexadecanoyl-[acp]. Hexadecanoyl-[acp] + NAD+ <=> trans-Hexadec-2-enoyl-[acp] + NADH + H+ (R04969, EC 1.3.1.9). Catalysed by enoyl-[acyl-carrier protein] reductase I: fabI. Alternatively: Hexadecanoyl-[acp] + NADP+ <=> trans-Hexadec-2-enoyl-[acp] + NADPH + H+ (R04970, EC 1.3.1.10). Catalysed by enoyl-[acyl-carrier protein] reductase I: fabI.

[Fatty acid biosynthesis, initiation (module M00082, complete in this genome)]
1. Acetyl-CoA <=> Malonyl-CoA. ATP + Acetyl-CoA + HCO3- <=> ADP + Orthophosphate + Malonyl-CoA (R00742, EC 6.4.1.2). Catalysed by acetyl-CoA carboxylase, biotin carboxylase subunit: EFAU004_01317; acetyl-CoA carboxylase carboxyl transferase subunit alpha: accA (EFAU004_01315); acetyl-CoA carboxylase carboxyl transferase subunit beta: accD (EFAU004_01316); acetyl-CoA carboxylase biotin carboxyl carrier protein: EFAU004_01319.
2. Malonyl-CoA => Malonyl-[acyl-carrier protein]. Malonyl-CoA + Acyl-carrier protein <=> CoA + Malonyl-[acyl-carrier protein] (R01626, EC 2.3.1.39). Catalysed by [acyl-carrier-protein] S-malonyltransferase: EFAU004_01322.
3. From the substrate of step 1: Acetyl-CoA => Acetyl-[acyl-carrier protein]. Reaction R01624. No gene is listed for this step.
4. Acetyl-[acyl-carrier protein] + Malonyl-[acyl-carrier protein] => Acetoacetyl-[acp]. Reaction R04355 (fabF), as in step 1 of module M00083.
- Alternative to steps 3-4: Acetyl-CoA + Malonyl-[acyl-carrier protein] => Acetoacetyl-[acp]. Acetyl-CoA + Malonyl-[acyl-carrier protein] <=> Acetoacetyl-[acp] + CoA + CO2 (R10707, EC 2.3.1.180). Catalysed by 3-oxoacyl-[acyl-carrier-protein] synthase III: EFAU004_01324.

[Further reactions]
- Acyl-[acyl-carrier protein] + Malonyl-[acyl-carrier protein] => 3-Oxoacyl-[acyl-carrier protein]. Acyl-[acyl-carrier protein] + Malonyl-[acyl-carrier protein] <=> 3-Oxoacyl-[acyl-carrier protein] + CO2 + Acyl-carrier protein (R02768, EC 2.3.1.179). Catalysed by 3-oxoacyl-[acyl-carrier-protein] synthase II: fabF.
- 3-Oxoacyl-[acyl-carrier protein] <=> (3R)-3-Hydroxyacyl-[acyl-carrier protein]. (3R)-3-Hydroxyacyl-[acyl-carrier protein] + NADP+ <=> 3-Oxoacyl-[acyl-carrier protein] + NADPH + H+ (R02767, EC 1.1.1.100). Catalysed by 3-oxoacyl-[acyl-carrier protein] reductase: EFAU004_01321, EFAU004_00167.
- (3R)-3-Hydroxyacyl-[acyl-carrier protein] <=> trans-2,3-Dehydroacyl-[acyl-carrier protein]. (3R)-3-Hydroxyacyl-[acyl-carrier protein] <=> trans-2,3-Dehydroacyl-[acyl-carrier protein] + H2O (R10208, EC 4.2.1.59). Catalysed by 3-hydroxyacyl-[acyl-carrier-protein] dehydratase: fabZ1, fabZ2.
- trans-2,3-Dehydroacyl-[acyl-carrier protein] <=> Acyl-[acyl-carrier protein]. Acyl-[acyl-carrier protein] + NAD+ <=> trans-2,3-Dehydroacyl-[acyl-carrier protein] + NADH + H+ (R01403, EC 1.3.1.9). Catalysed by enoyl-[acyl-carrier protein] reductase I: fabI.
- trans-2,3-Dehydroacyl-[acyl-carrier protein] <=> Acyl-[acyl-carrier protein]. Acyl-[acyl-carrier protein] + NADP+ <=> trans-2,3-Dehydroacyl-[acyl-carrier protein] + NADPH + H+ (R01404, EC 1.3.1.10). Catalysed by enoyl-[acyl-carrier protein] reductase I: fabI.
- Hexadecanoyl-[acp] + Malonyl-[acyl-carrier protein] => 3-Oxostearoyl-[acp]. Hexadecanoyl-[acp] + Malonyl-[acyl-carrier protein] <=> 3-Oxostearoyl-[acp] + Acyl-carrier protein + CO2 (R07762, EC 2.3.1.179). Catalysed by 3-oxoacyl-[acyl-carrier-protein] synthase II: fabF.
- 3-Oxostearoyl-[acp] <=> (3R)-3-Hydroxyoctadecanoyl-[acyl-carrier protein]. 3-Oxostearoyl-[acp] + NADPH + H+ <=> (3R)-3-Hydroxyoctadecanoyl-[acyl-carrier protein] + NADP+ (R07763, EC 1.1.1.100). Catalysed by 3-oxoacyl-[acyl-carrier protein] reductase: EFAU004_01321, EFAU004_00167.
- (3R)-3-Hydroxyoctadecanoyl-[acyl-carrier protein] <=> (2E)-Octadecenoyl-[acp]. (3R)-3-Hydroxyoctadecanoyl-[acyl-carrier protein] <=> (2E)-Octadecenoyl-[acp] + H2O (R07764, EC 2.3.1.-, 4.2.1.-). Catalysed by 3-hydroxyacyl-[acyl-carrier-protein] dehydratase: fabZ1, fabZ2.
- (2E)-Octadecenoyl-[acp] <=> Octadecanoyl-[acyl-carrier protein]. (2E)-Octadecenoyl-[acp] + NADH + H+ <=> Octadecanoyl-[acyl-carrier protein] + NAD+ (R07765, EC 1.3.1.9). Catalysed by enoyl-[acyl-carrier protein] reductase I: fabI.

[Other genes on the map]
- EFAU004_00133: acyl carrier protein [K02078]
- EFAU004_01323: acyl carrier protein [K02078]

[Modules complete in this genome]
- Fatty acid biosynthesis, initiation (M00082)
- Fatty acid biosynthesis, elongation (M00083)
